2807624.3 (emmamglass/PATHGENN): Phenylalanine metabolism
Organism: Staphylococcus sp. SM9054
12 reactions and 19 genes.
The model file names no subsystems; reactions are grouped by the subsystem or pathway that their identifiers have in BiGG, VMH, KEGG or MetaCyc, so a group may be only a fragment of its pathway.
Identifiers like vei:Veis_0353 are KEGG genes, often of other species, which seem to stand in for this genome's matching genes.

1. 2-phenylacetamide amidohydrolase, EC 3.5.1.4
   2-Phenylacetamide + H2O + H+ <=> PACT + NH3  (cytosol)
   Genes: vei:Veis_0353 or lagg:B0E33_10030

2. Phenylacetate-Coa Ligase, EC 6.2.1.30
   ATP + CoA + PACT => PPi + AMP + 2 H+ + Phenylacetyl-CoA  (cytosol)
   Genes: dba:Dbac_1405 or dalk:DSCA_28400

3. phenylacetyl-CoA:quinone oxidoreductase, EC 1.17.5.1
   2 Chinone + Phenylacetyl-CoA + H2O <=> Phenylglyoxylyl-CoA + 2 Quinol  (cytosol)
   Genes: azi:AzCIB_2846

4. phenylglyoxylyl-CoA hydrolase, EC 3.1.2.25
   H2O + Phenylglyoxylyl-CoA => Benzoylformate + CoA + H+  (cytosol)
   Genes: azi:AzCIB_2846

5. 2,3-Dehydroadipyl-Coa Hydratase, EC 4.2.1.17
   (3S)-3-Hydroxyadipyl-CoA <=> 5-Carboxy-2-pentenoyl-CoA + H2O  (cytosol)
   Genes: dex:HWD60_13890

6. N-Benzoylglycine amidohydrolase, EC 3.5.1.32
   Hippurate + H2O <=> Glycine + Benzoate  (cytosol)
   Genes: aak:AA2016_6286 or ngg:RG540_CH38170 or bapi:BBC0122_000760 or ccup:BKK81_02780

7. Acetaldehyde Dehydrogenase (Acetylating), EC 1.2.1.10
   NAD + CoA + Acetaldehyde <=> NADH + Acetyl-CoA + H+  (cytosol)
   Genes: sau:SA0143

8. Succinyl-CoA:acetyl-CoA C-acyltransferase, EC 2.3.1.-, 2.3.1.16, 2.3.1.174
   Acetyl-CoA + Succinyl-CoA <=> 3-Oxoadipyl-CoA + CoA  (cytosol)
   Genes: sau:SA0223

9. 2-oxopent-4-enoate hydratase, EC 4.2.1.80
   Oxopent-4-enoate + H2O <=> 4-Hydroxy-2-oxovalerate  (cytosol)
   Genes: ebw:BWG_0239

10. Caffeoyl-CoA O-methyltransferase, EC 2.1.1.104
   Caffeoyl-CoA + S-Adenosyl-L-methionine <=> Feruloyl-CoA + S-Adenosyl-homocysteine + H+  (cytosol)
   Genes: bce:BC4378

11. D-Phenylalanine:2-oxoglutarate aminotransferase, EC 2.6.1.21
   D-Phenylalanine + 2-Oxoglutarate <=> Phenylpyruvate + D-Glutamate  (cytosol)
   Genes: sac:SACOL1800

12. Phenylalanine Transaminase, EC 2.6.1.1, 2.6.1.5, 2.6.1.57
   L-Glutamate + Phenylpyruvate <=> 2-Oxoglutarate + L-Phenylalanine  (cytosol)
   Genes: tphg:FUT81_09625 or sau:SA0679 or sac:SACOL2701 or mdv:C5Q96_00430

Genes: vei:Veis_0353, lagg:B0E33_10030, sac:SACOL1800, tphg:FUT81_09625, sau:SA0679, sac:SACOL2701, mdv:C5Q96_00430, dex:HWD60_13890, aak:AA2016_6286, ngg:RG540_CH38170, bapi:BBC0122_000760, ccup:BKK81_02780, sau:SA0143, azi:AzCIB_2846, ebw:BWG_0239, bce:BC4378, dba:Dbac_1405, dalk:DSCA_28400, sau:SA0223